Terpenoid backbone biosynthesis in Peptoniphilus harei
Subsystem of 54005.7 (emmamglass/ProbioticsAndWomensHealth), a genome-scale metabolic model of Peptoniphilus harei. It holds 15 reactions and 10 genes.
The model file names no subsystems; reactions are grouped by the subsystem or pathway that their identifiers have in BiGG, VMH, KEGG or MetaCyc, so a group may be only a fragment of its pathway.
The model names genes by KEGG entries, such as phar:NCTC13077_00844. These are probably homologs, not this organism's own genes.

1. (E)-4-hydroxy-3-methylbut-2-en-1-yl-diphosphate:oxidized ferredoxin (rxn32619_c), EC 1.17.7.1
   2-C-methyl-D-erythritol2-4-cyclodiphosphate + 2 H+ + 2 Reducedferredoxin <=> 1-Hydroxy-2-methyl-2-butenyl 4-diphosphate + H2O + 2 Oxidizedferredoxin  (cytosol)
   Genes: phar:NCTC13077_00844

2. (E)-4-hydroxy-3-methylbut-2-en-1-yl diphosphate reductase (rxn26481_c), EC 1.17.1.2
   NADH + H+ + 1-Hydroxy-2-methyl-2-butenyl 4-diphosphate => H2O + NAD + DMAPP  (cytosol)
   Genes: piv:NCTC13079_00754

3. (2E,6E)-farnesyl diphosphate synthetase (rxn38135_c), EC 2.5.1.1
   DMAPP + Isopentenyldiphosphate => PPi + H+ + Geranyldiphosphate  (cytosol)
   Genes: phar:NCTC13077_00609

4. (2E,6E)-farnesyl diphosphate synthase (rxn38104_c), EC 2.5.1.10
   Isopentenyldiphosphate + Geranyldiphosphate => Farnesyldiphosphate + PPi + H+  (cytosol)
   Genes: phar:NCTC13077_00609

5. Trans,Trans-Farnesyl-Diphosphate:Isopentenyl-Diphosphate Farnesyltranstransferase (rxn38099_c), EC 2.5.1.29
   Isopentenyldiphosphate + Farnesyldiphosphate => Geranylgeranyl diphosphate + PPi + H+  (cytosol)
   Genes: phar:NCTC13077_00609

6. Heppp Synthase (rxn29019_c), EC 2.5.1.30
   4 Isopentenyldiphosphate + Farnesyldiphosphate => all-trans-Heptaprenyl diphosphate + 4 PPi + 4 H+  (cytosol)
   Genes: sth:STH903 or phar:NCTC13077_00658

7. Isopentenylpyrophosphate Isomerase (rxn19936_c), EC 5.3.3.2
   Isopentenyldiphosphate <=> DMAPP  (cytosol)
   Genes: phar:NCTC13077_00388 or piv:NCTC13079_01562

8. (E)-4-hydroxy-3-methylbut-2-en-1-yl diphosphate reductase (rxn19956_c), EC 1.17.1.2
   NADPH + H+ + 1-Hydroxy-2-methyl-2-butenyl 4-diphosphate => H2O + NADP + Isopentenyldiphosphate  (cytosol)
   Genes: piv:NCTC13079_00754

9. Di-Trans,Poly-Cis-Decaprenyl-Diphosphate:Isopentenyl-Diphosphate (rxn32376_c), EC 2.5.1.31
   trans,trans,cis-Geranylgeranyl diphosphate + 7 Isopentenyldiphosphate => 7 PPi + 7 H+ + Bactoprenyl diphosphate  (cytosol)
   Genes: phar:NCTC13077_00841

10. 2-C-methyl-D-erythritol 2,4-cyclodiphosphate synthase (rxn28646_c), EC 4.6.1.12
   CMP + 2-C-methyl-D-erythritol2-4-cyclodiphosphate => 2-phospho-4--cytidine5-diphospho-2-C-methyl-D-erythritol  (cytosol)
   Genes: phar:NCTC13077_00829

11. Cdp-Me Kinase (rxn27525_c), EC 2.7.1.148
   4--cytidine5-diphospho-2-C-methyl-D-erythritol + ATP <=> ADP + H+ + 2-phospho-4--cytidine5-diphospho-2-C-methyl-D-erythritol  (cytosol)
   Genes: phar:NCTC13077_00353

12. ATP:(R)-mevalonate 5-phosphotransferase (rxn01607_c), EC 2.7.1.36
   Mevalonic acid + ATP <=> 5-phosphomevalonate + ADP + H+  (cytosol)

13. ATP:(R)-5-phosphomevalonate phosphotransferase (rxn02322_c), EC 2.7.4.2
   ATP + H+ + 5-phosphomevalonate <=> ADP + 5-diphosphomevalonate  (cytosol)

14. Atp:(R)-5-Diphosphomevalonate Carboxy-Lyase (Adding Atp; Isopentenyl-Diphosphate-Forming) (rxn00829_c), EC 4.1.1.33
   5-diphosphomevalonate + ATP => Isopentenyldiphosphate + ADP + Phosphate + CO2  (cytosol)

15. (R)-Mevalonate:NADP+ oxidoreductase (CoA acylating) (rxn16888_c), EC 1.1.1.34
   2 NADP + CoA + Mevalonic acid <=> 2 NADPH + 2 H+ + HMG-CoA  (cytosol)